A KEGG organism pathway
Organism: Synechococcus sp. KORDI-49 (Prokaryotes > Bacteria > Cyanobacteriota > Synechococcus)
Derived from the reference map by orthology, which does not show that the pathway is active here.

Reactions:
- L-Selenocysteine => L-Alanine + Hydrogen selenide. L-Selenocysteine + Reduced acceptor <=> Hydrogen selenide + L-Alanine + Acceptor (R03599, EC 4.4.1.16). Catalysed by cysteine desulfurase / selenocysteine lyase: KR49_06940.
- Hydrogen selenide => Selenophosphoric acid. ATP + Hydrogen selenide + H2O <=> AMP + Selenophosphoric acid + Orthophosphate (R03595, EC 2.7.9.3). Catalysed by selenide, water dikinase: KR49_09905.
- Selenate => Adenylyl selenate. ATP + Selenate <=> Diphosphate + Adenylyl selenate (R04929, EC 2.7.7.4). Catalysed by sulfate adenylyltransferase: KR49_10490.
- Se-Methyl-L-selenocysteine => Methaneselenol. Se-Methyl-L-selenocysteine + H2O <=> Pyruvate + Ammonia + Methaneselenol (R09366, EC 4.4.1.1). Catalysed by cystathionine gamma-lyase: KR49_05190.
- L-Selenocysteine => L-Selenocystathionine. O-Phosphorylhomoserine + L-Selenocysteine <=> L-Selenocystathionine + Orthophosphate (R04944, EC 2.5.1.48). Catalysed by cystathionine gamma-synthase: KR49_05195.
- Selenohomocysteine => L-Selenomethionine. Selenohomocysteine + 5-Methyltetrahydropteroyltri-L-glutamate <=> L-Selenomethionine + Tetrahydropteroyltri-L-glutamate (R09365, EC 2.1.1.13). Catalysed by 5-methyltetrahydrofolate--homocysteine methyltransferase: KR49_02130.
- L-Selenomethionine => Methaneselenol. L-Selenomethionine + H2O <=> Methaneselenol + Ammonia + 2-Oxobutanoate (R04770, EC 4.4.1.1). Catalysed by cystathionine gamma-lyase: KR49_05190.
- L-Selenomethionine => Selenomethionyl-tRNA(Met). ATP + L-Selenomethionine + tRNA(Met) <=> AMP + Diphosphate + Selenomethionyl-tRNA(Met) (R04773, EC 6.1.1.10). Catalysed by methionyl-tRNA synthetase: KR49_02225.
- L-Selenocysteine => L-Selenocystathionine. O-Succinyl-L-homoserine + L-Selenocysteine <=> L-Selenocystathionine + Succinate (R04946, EC 2.5.1.48). Catalysed by cystathionine gamma-synthase: KR49_05195.
- Selenite => Hydrogen selenide. Hydrogen selenide + 3 NADP+ + 3 H2O <=> Selenite + 3 NADPH + 5 H+ (R03596, EC 1.8.1.9). Catalysed by thioredoxin reductase (NADPH): KR49_05115.
- Methylselenic acid => Methaneselenol. 2 NADPH + 2 H+ + Methylselenic acid <=> 2 NADP+ + 2 H2O + Methaneselenol (R09372, EC 1.8.1.9). Catalysed by thioredoxin reductase (NADPH): KR49_05115.

This pathway is Selenocompound metabolism - Synechococcus sp. KORDI-49.
KEGG pathway synr00450
Class: Metabolism > Metabolism of other amino acids
